Lactobacillus sp. UBA5814 (Tjmoutinho/Lactobacillus): Exchange and demand reactions
Organism: Lactobacillus sp. UBA5814
89 reactions.

Boundary reactions, extracellular, both ways: L-methionine R-oxide; Pb; L-alanylglycine; ala-L-Thr-L; ala-L-glu-L; Salicin; Cd2+; GLUM; D-Fructose; Glycerol-3-phosphate; H2O; L-Glutamate; Na+; Cu2+; D-Mannitol; Cys-Gly; NH3; Maltose; Gly-Met; Phosphate; L-Methionine; Zn2+; ala-L-asp-L; Sucrose; Dulcose; Gly-Phe; D-Methionine; N-Acetyl-D-glucosamine; Gly-Cys; Ursin; H+; XAN; Gly-Gln; Riboflavin; Sorbitol; Mg; L-Malate; D-Mannose; Gly-Tyr; fe3; L-Methionine S-oxide; 2-Oxoglutarate; Hg2+; Ala-Leu; gly-asp-L; D-Glucose; TRHL; HYXN; gly-pro-L; Gly-Leu; O2; gly-glu-L; Ala-Gln; Uracil; L-Glutamine; met-L-ala-L; gly-asn-L; K+; Ala-His; Thiamin; CELB; CO2; Menaquinone 7; L-Lysine; meso-2,6-Diaminopimelate; Heme; NADP; L-Isoleucine; ocdca; Guanosine; L-Valine; Folate; Deoxyguanosine; Sulfate; Co2+; L-Tryptophan; Spermidine; CoA; Palmitate; L-Arginine; Putrescine; 4-Hydroxybenzoate; Cobinamide; Thymidine; Cl-; Adenosine; Mn2+; Ca2+.

Boundary reactions, cytosol, both ways: Biomass.